model_synecho (BioSystemsUM/biomeneco), a genome-scale metabolic model of an organism or community that the file does not name: subsystems with one or two reactions

N-Glycan biosynthesis
1. GDP-mannose + Dolichyl phosphate => GDP + Dolichyl phosphate D-mannose, EC 2.4.1.83
   Dolichyl phosphate + GDP-mannose → Dolichyl phosphate D-mannose + GDP  (cytoplasmic)
   Genes: WP_010872690.1 or WP_010873051.1

Monoterpenoid biosynthesis
1. 1,6,6-Trimethyl-2,7-dioxabicyclo[3.2.2]nonan-3-one => 4,5-Dihydro-5,5-dimethyl-4-(3-oxobutyl)furan-2(3H)-one
   1,6,6-Trimethyl-2,7-dioxabicyclo[3.2.2]nonan-3-one → 4,5-Dihydro-5,5-dimethyl-4-(3-oxobutyl)furan-2(3H)-one  (cytoplasmic)

Teichoic acid biosynthesis
1. di-trans,poly-cis-Undecaprenyl diphosphate + H2O => di-trans,poly-cis-Undecaprenyl phosphate + Orthophosphate, EC 3.6.1.27
   di-trans,poly-cis-Undecaprenyl diphosphate + H2O → di-trans,poly-cis-Undecaprenyl phosphate + Orthophosphate  (cytoplasmic)
   Genes: WP_010873439.1

Novobiocin biosynthesis
1. Decarbamoylnovobiocin + Carbamoyl phosphate <=> Novobiocin + Orthophosphate, EC 2.1.3.12
   Decarbamoylnovobiocin + Carbamoyl phosphate ⇌ Novobiocin + Orthophosphate + H+  (cytoplasmic)
   Genes: WP_010872889.1
2. L-Tyrosine + 2-Oxoglutarate <=> 3-(4-Hydroxyphenyl)pyruvate + L-Glutamate, EC 2.6.1.57, 2.6.1.5, 2.6.1.1, 2.6.1.9
   L-Tyrosine + 2-Oxoglutarate ⇌ 3-(4-Hydroxyphenyl)pyruvate + L-Glutamate  (cytoplasmic)
   Genes: WP_010873487.1 or WP_228670064.1 or WP_014407103.1

Linoleic acid metabolism
1. Linoleate + Oxygen => (9Z,11E)-(13S)-13-Hydroperoxyoctadeca-9,11-dienoic acid, EC 1.3.1.9
   Oxygen + Linoleate + H+ → (9Z,11E)-(13S)-13-Hydroperoxyoctadeca-9,11-dienoic acid  (cytoplasmic)
   Genes: WP_014407072.1

Biosynthesis of various other secondary metabolites
1. 3alpha-Hydroxy-3,5-dihydromonacolin L acid <=> Monacolin L acid + H2O, EC 1.14.14.124
   3alpha-Hydroxy-3,5-dihydromonacolin L acid ⇌ Monacolin L acid + H2O  (cytoplasmic)
2. Fumiquinazoline C <=> Fumiquinazoline D
   Fumiquinazoline C ⇌ Fumiquinazoline D  (cytoplasmic)

Diterpenoid biosynthesis
1. ent-Cassa-12,15-diene + 3 [Reduced NADPH---hemoprotein reductase] + 3 Oxygen => ent-3beta-Hydroxycassa-12,15-dien-2-one + 3 [Oxidized NADPH---hemoprotein reductase] + 4 H2O, EC 1.4.3.4
   3 Oxygen + ent-Cassa-12,15-diene + 3 [Reduced NADPH---hemoprotein reductase] → 3 [Oxidized NADPH---hemoprotein reductase] + ent-3beta-Hydroxycassa-12,15-dien-2-one + 4 H2O  (cytoplasmic)
   Genes: WP_010873371.1

Steroid degradation
1. 9alpha-Hydroxyandrosta-1,4-diene-3,17-dione <=> 3-Hydroxy-9,10-secoandrosta-1,3,5(10)-triene-9,17-dione
   9alpha-Hydroxyandrosta-1,4-diene-3,17-dione ⇌ 3-Hydroxy-9,10-secoandrosta-1,3,5(10)-triene-9,17-dione  (cytoplasmic)

Atrazine degradation
1. H2O + Urea + 2 H+ => CO2 + 2 Ammonia, EC 3.5.1.5
   H2O + 2 H+ + Urea → 2 Ammonia + CO2  (cytoplasmic)
   Genes: WP_010872479.1 or WP_010871711.1 or WP_010873106.1
2. 1-Carboxybiuret <=> Biuret + CO2
   1-Carboxybiuret ⇌ CO2 + Biuret  (cytoplasmic)

Tropane, piperidine and pyridine alkaloid biosynthesis
1. L-Glutamate + Phenylpyruvate => 2-Oxoglutarate + L-Phenylalanine, EC 2.6.1.57, 2.6.1.5, 2.6.1.1, 2.6.1.9
   Phenylpyruvate + L-Glutamate → L-Phenylalanine + 2-Oxoglutarate  (cytoplasmic)
   Genes: WP_228670064.1 or WP_010873487.1 or WP_014407103.1
2. L-2-Aminoadipate 6-semialdehyde => (S)-2,3,4,5-Tetrahydropyridine-2-carboxylate + H2O, EC 1.2.1.31, 1.4.1.18
   L-2-Aminoadipate 6-semialdehyde → H2O + H+ + (S)-2,3,4,5-Tetrahydropyridine-2-carboxylate  (cytoplasmic)

Styrene degradation
1. Acrylonitrile + 2 H2O <=> Acrylic acid + Ammonia, EC 3.5.5.7
   Acrylonitrile + 2 H2O ⇌ Ammonia + Acrylic acid  (cytoplasmic)
   Genes: WP_014407149.1

Carbapenem biosynthesis
1. ATP + L-Glutamate => ADP + L-Glutamyl 5-phosphate, EC 2.7.2.11
   ATP + L-Glutamate → ADP + L-Glutamyl 5-phosphate  (cytoplasmic)
   Genes: WP_010871725.1
2. L-Glutamate 5-semialdehyde + Orthophosphate + NADP+ => L-Glutamyl 5-phosphate + NADPH + H+, EC 1.2.1.41
   NADPH + L-Glutamyl 5-phosphate + H+ → L-Glutamate 5-semialdehyde + NADP+ + Orthophosphate  (cytoplasmic)
   Genes: WP_010873626.1 or WP_010873533.1

Fluorobenzoate degradation
1. 5-Fluoromuconolactone + H2O => 2-Maleylacetate + Hydrofluoric acid, EC 3.1.1.45
   5-Fluoromuconolactone + H2O → Hydrofluoric acid + 2-Maleylacetate + H+  (cytoplasmic)
   Genes: WP_010871818.1
2. 4-Fluoromuconolactone + H2O => 2-Maleylacetate + Hydrofluoric acid, EC 3.1.1.45
   H2O + 4-Fluoromuconolactone → Hydrofluoric acid + 2-Maleylacetate + H+  (cytoplasmic)
   Genes: WP_010871818.1

Fatty acid elongation
1. Acetyl-CoA + Butanoyl-CoA <=> CoA + 3-Oxohexanoyl-CoA, EC 2.3.1.9, 2.3.1.16
   Butanoyl-CoA + Acetyl-CoA ⇌ 3-Oxohexanoyl-CoA + CoA  (cytoplasmic)
   Genes: WP_223211359.1

Insect hormone biosynthesis
1. 2-trans,6-trans-Farnesal + NAD+ + H2O => Farnesoic acid + NADH + H+, EC 1.2.1.3
   2-trans,6-trans-Farnesal + NAD+ + H2O → NADH + Farnesoic acid + H+  (cytoplasmic)
   Genes: WP_010873792.1

Nitrotoluene degradation
1. 4 4-Hydroxylamino-2,6-dinitrotoluene + Oxygen => 2 2,2',6,6'-Tetranitro-4,4'-azoxytoluene + 4 H2O
   Oxygen + 4 4-Hydroxylamino-2,6-dinitrotoluene → 2 2,2',6,6'-Tetranitro-4,4'-azoxytoluene + 4 H2O  (cytoplasmic)

alpha-Linolenic acid metabolism
1. 3-Hexenal + NADH + H+ <=> 3-Hexenol + NAD+, EC 1.1.1.1
   3-Hexenal + NADH + H+ ⇌ 3-Hexenol + NAD+  (cytoplasmic)
   Genes: WP_010871793.1
2. (9Z,15Z)-(13S)-12,13-Epoxyoctadeca-9,11,15-trienoic acid + H2O <=> 9-Hydroxy-12-oxo-10(E),15(Z)-octadecadienoic acid
   (9Z,15Z)-(13S)-12,13-Epoxyoctadeca-9,11,15-trienoic acid + H2O ⇌ 9-Hydroxy-12-oxo-10(E),15(Z)-octadecadienoic acid  (cytoplasmic)

Biosynthesis of vancomycin group antibiotics
1. dTDP-glucose => dTDP-4-oxo-6-deoxy-D-glucose + H2O, EC 4.2.1.46
   dTDP-glucose → dTDP-4-oxo-6-deoxy-D-glucose + H2O  (cytoplasmic)
   Genes: WP_010873746.1 or WP_010871541.1

Acarbose and validamycin biosynthesis
1. dTTP + D-Glucose 1-phosphate <=> Diphosphate + dTDP-glucose, EC 2.7.7.24
   dTTP + D-Glucose 1-phosphate + H+ ⇌ Diphosphate + dTDP-glucose  (cytoplasmic)
   Genes: WP_014407137.1
2. dTDP-glucose => dTDP-4-oxo-6-deoxy-D-glucose + H2O, EC 4.2.1.46
   dTDP-glucose → dTDP-4-oxo-6-deoxy-D-glucose + H2O  (cytoplasmic)
   Genes: WP_010873746.1 or WP_010871541.1

Biosynthesis of various antibiotics
1. L-Serine + Acetyl-CoA <=> O-Acetyl-L-serine + CoA, EC 2.3.1.30
   L-Serine + Acetyl-CoA ⇌ O-Acetyl-L-serine + CoA  (cytoplasmic)
   Genes: WP_010872790.1
2. L-Dihydroanticapsin + NAD+ <=> L-Anticapsin + NADH + H+, EC 1.1.1.385
   L-Dihydroanticapsin + NAD+ ⇌ L-Anticapsin + NADH + H+  (cytoplasmic)
   Genes: WP_010872685.1

Biosynthesis of siderophore group nonribosomal peptides
1. Chorismate <=> Isochorismate, EC 5.4.4.2
   Chorismate ⇌ Isochorismate  (cytoplasmic)
   Genes: WP_010872754.1

beta-Alanine metabolism
1. H2O + NAD+ + 3-Aminopropanal => NADH + 2 H+ + beta-Alanine, EC 1.2.1.19, 1.2.1.5, 1.2.1.3
   3-Aminopropanal + NAD+ + H2O → beta-Alanine + NADH + 2 H+  (cytoplasmic)
   Genes: WP_010873792.1

Sesquiterpenoid and triterpenoid biosynthesis
1. Squalene + H2O => Diplopterol, EC 4.2.1.129
   Squalene + H2O → Diplopterol  (cytoplasmic)
   Genes: WP_010872605.1
2. Squalene => Diploptene, EC 5.4.99.17
   Squalene → Diploptene  (cytoplasmic)
   Genes: WP_010872605.1

Naphthalene degradation
1. 1-Hydroxymethylnaphthalene + NAD+ <=> 1-Naphthaldehyde + NADH + H+, EC 1.1.1.1
   1-Hydroxymethylnaphthalene + NAD+ ⇌ 1-Naphthaldehyde + NADH + H+  (cytoplasmic)
   Genes: WP_010871793.1
2. (2-Naphthyl)methanol + NAD+ <=> 2-Naphthaldehyde + NADH + H+, EC 1.1.1.1
   (2-Naphthyl)methanol + NAD+ ⇌ 2-Naphthaldehyde + NADH + H+  (cytoplasmic)
   Genes: WP_010871793.1

Neomycin, kanamycin and gentamicin biosynthesis
1. ATP + D-Glucose <=> ADP + D-Glucose 6-phosphate, EC 2.7.1.1, 2.7.1.2
   D-Glucose + ATP ⇌ ADP + D-Glucose 6-phosphate + H+  (cytoplasmic)
   Genes: WP_010873839.1 or WP_010873261.1

Penicillin and cephalosporin biosynthesis
1. (7R)-7-(4-Carboxybutanamido)cephalosporanate + H2O <=> 7-Aminocephalosporanic acid + Glutarate, EC 3.5.1.93
   (7R)-7-(4-Carboxybutanamido)cephalosporanate + H2O ⇌ 7-Aminocephalosporanic acid + Glutarate  (cytoplasmic)
   Genes: WP_010873326.1
2. Penicillin + H2O => Penicilloic acid, EC 3.5.2.6
   H2O + Penicillin → Penicilloic acid  (cytoplasmic)
   Genes: WP_010873916.1

Aflatoxin biosynthesis
1. ATP + Acetyl-CoA + HCO3- => ADP + Orthophosphate + Malonyl-CoA, EC 6.4.1.2
   ATP + HCO3- + Acetyl-CoA → ADP + Orthophosphate + Malonyl-CoA + H+  (cytoplasmic)
   Genes: WP_010873525.1

Cutin, suberine and wax biosynthesis
1. Long-chain aldehyde => Alkane + CO, EC 4.1.99.5
   Long-chain aldehyde → CO + Alkane  (cytoplasmic)
   Genes: WP_010873444.1

Non enzymatic
1. 2 2,3,6-Trihydroxypyridine + 2 Oxygen => Blue pigment + 2 Hydrogen peroxide
   2 Oxygen + 2 2,3,6-Trihydroxypyridine → Blue pigment + 2 Hydrogen peroxide  (cytoplasmic)
2. 2 3-Hydroxyanthranilate + 4 Oxygen => Cinnavalininate + 2 Superoxide + 2 Hydrogen peroxide + 2 H+, EC 1.11.1.21, 1.11.1.6
   2 3-Hydroxyanthranilate + 4 Oxygen → Cinnavalininate + 2 Hydrogen peroxide + 2 Superoxide + 2 H+  (cytoplasmic)
   Genes: WP_020861737.1

Caprolactam degradation
1. 6-Hydroxyhexan-6-olide => Adipate semialdehyde
   6-Hydroxyhexan-6-olide → Adipate semialdehyde  (cytoplasmic)
2. 6-Hydroxyhexanoic acid + NADP+ <=> Adipate semialdehyde + NADPH + H+, EC 1.1.1.2
   NADP+ + 6-Hydroxyhexanoic acid ⇌ NADPH + Adipate semialdehyde + H+  (cytoplasmic)
   Genes: WP_020862295.1 or WP_010874320.1

Steroid hormone biosynthesis
1. Estrone + H+ + Oxygen + NADPH => 16alpha-Hydroxyestrone + NADP+ + H2O, EC 3.1.1.7, 3.1.1.8
   Oxygen + NADPH + Estrone + H+ → NADP+ + 16alpha-Hydroxyestrone + H2O  (cytoplasmic)
   Genes: WP_011153794.1

Benzoxazinoid biosynthesis
1. Indoleglycerol phosphate <=> Indole + D-Glyceraldehyde 3-phosphate, EC 4.1.2.8, 4.2.1.20
   Indoleglycerol phosphate ⇌ D-Glyceraldehyde 3-phosphate + Indole  (cytoplasmic)
   Genes: WP_010871502.1 or WP_010874061.1

Biosynthesis of ansamycins
1. Aminofructose 6-phosphate + D-Ribose 5-phosphate <=> Iminoerythrose 4-phosphate + Sedoheptulose 7-phosphate, EC 2.2.1.1
   D-Ribose 5-phosphate + Aminofructose 6-phosphate ⇌ Iminoerythrose 4-phosphate + Sedoheptulose 7-phosphate  (cytoplasmic)
   Genes: WP_010871940.1

Toluene degradation
1. 3-Chloro-2-methylmaleylacetate => 3-Chloro-2-methyldienelactone + H2O, EC 3.1.1.45
   3-Chloro-2-methylmaleylacetate → 3-Chloro-2-methyldienelactone + H2O  (cytoplasmic)
   Genes: WP_010871818.1
2. 2-Chloro-5-methyl-cis-dienelactone + H2O <=> 2-Chloro-5-methylmaleylacetate, EC 3.1.1.45
   2-Chloro-5-methyl-cis-dienelactone + H2O ⇌ 2-Chloro-5-methylmaleylacetate + H+  (cytoplasmic)
   Genes: WP_010871818.1

Biosynthesis of type II polyketide products
1. Tetrangomycin => Tetrangulol + H2O
   Tetrangomycin → Tetrangulol + H2O  (cytoplasmic)